Listeria_monocytogenes_4a_L99 (opencobra/cobratoolbox): Reactions with no subsystem
Organism: Listeria monocytogenes
1 reaction.

- 37.16 H2O + 0.0079397 NADP+ + 0.0079397 acyl carrier protein + 0.0079397 CoA + 0.0079397 Thiamine diphosphate + 0.0079397 S-Adenosyl-L-methionine + 41.2914 ATP + 0.0079397 NAD+ + 0.042403 GTP + 0.26101 L-glutamate(1-) + 0.26101 L-glutamine + 0.0079397 Adenosylcobalamin + 0.14833 L-aspartate(1-) + 0.0079397 Putrescine + 0.0079397 10-Formyltetrahydrofolate + 0.0079397 5,6,7,8-Tetrahydrofolate + 0.26756 L-alanine + 0.40933 Glycine + 0.081948 L-histidine + 0.34746 L-leucine + 0.18684 L-threonine + 0.0079397 2-Demethylmenaquinone 8 + 0.0079397 Menaquinone 8 + 0.056954 L-cysteine + 0.1934 L-argininium(1+) + 0.14833 L-asparagine + 0.0079397 calcium(2+) + 0.0079397 potassium + 0.0085871 Phosphatidylglycerol (dioctadecanoyl, n-C18:0) + 0.0085871 cardiolipin (tetraoctadecanoyl, n-C18:0) + 0.0085871 Phosphatidylglycerol (14-methyl-hexadecanoyl, anteiso-C17) + 0.0085871 cardiolipin (14-methyl-hexadecanoyl, anteiso-C17) + 0.0085871 Phosphatidylglycerol (15-methyl-hexadecanoyl, iso-C17) + 0.0085871 cardiolipin (15-methyl-hexadecanoyl, iso-C17) + 0.0079397 Co2+ + 0.028225 UTP + 0.026124 CTP + 0.0079397 Ubiquinone-8 + 0.0079397 Cu2+ + 0.0079397 FAD + 0.3237 L-lysinium(1+) + 0.0079397 Fe2+ + 0.0079397 Protoheme + 0.0079397 Fe3+ + 0.21675 L-serine + 0.013437 dATP + 0.1135 L-methionine + 0.0079397 Reduced glutathione + 0.17619 L-phenylalanine + 0.16103 L-proline + 0.11104 L-tyrosine + 0.27043 L-isoleucine + 0.0018061 Undecaprenyl diphosphate + 0.0079397 5-Methyltetrahydrofolate + 0.0079397 magnesium + 0.0079397 Mn2+ + 0.013437 dTTP + 0.013437 dGTP + 0.013437 dCTP + 0.0018061 Peptidoglycan polymer (n subunits) + 0.0079397 Pyridoxal 5'-phosphate + 0.0085871 phosphatidylethanolamine (dioctadecanoyl, n-C18:0) + 0.0085871 Phosphatidylethanolamine (14-methyl-hexadecanoyl, anteiso-C17) + 0.0085871 Phosphatidylethanolamine (15-methyl-hexadecanoyl, iso-C17) + 0.0079397 Riboflavin + 0.0079397 Siroheme + 0.0079397 sulfate + 0.0079397 Spermidine + 0.0018061 Stearoyllipoteichoic acid (n=24), linked, unsubstituted + 0.0018061 Anteisoheptadecanoyllipoteichoic acid (n=24), linked, unsubstituted + 0.0018061 Isoheptadecanoyllipoteichoic acid (n=24), linked, unsubstituted + 0.0018061 Stearoyllipoteichoic acid (n=24), linked, glucose substituted + 0.0018061 Anteisoheptadecanoyllipoteichoic acid (n=24), linked, glucose substituted + 0.0018061 Isoheptadecanoyllipoteichoic acid (n=24), linked, glucose substituted + 0.0018061 Stearoyllipoteichoic acid (n=24), linked, D-alanine substituted + 0.0018061 Anteisoheptadecanoyllipoteichoic acid (n=24), linked, D-alanine substituted + 0.0018061 Isoheptadecanoyllipoteichoic acid (n=24), linked, D-alanine substituted + 0.0018061 minor teichoic acid (acetylgalactosamine glucose phosphate, n=30) + 0.0018061 Stearoyllipoteichoic acid (n=24), linked, N-acetyl-D-glucosamine + 0.0018061 Anteisoheptadecanoyllipoteichoic acid (n=24), linked, N-acetyl-D-glucosamine + 0.0018061 Isoheptadecanoyllipoteichoic acid (n=24), linked, N-acetyl-D-glucosamine + 0.0018061 glycerol teichoic acid (n=45), linked, D-ala substituted + 0.0018061 glycerol teichoic acid (n=45), linked, glucose substituted + 0.0018061 glycerol teichoic acid (n=45), linked, unsubstituted + 0.054496 L-tryptophan + 0.30772 L-valine + 0.0079397 Zinc + DNA replication + Protein biosynthesis + 0.0079397 Chloride + RNA transcription -> 41.257 H+ + 41.2491 phosphate + 0.18489 Diphosphate + 41.257 ADP + 0.0079397 apoprotein + 0.0079397 Cobinamide + Produced biomass + 0.0079397 5,6-Dimethylbenzimidazole + 0.0072242 Peptidoglycan polymer (n-1 subunits) in the cytosol. biomass205, no gene assigned.